AGORA2 Cutibacterium acnes HL036PA1: genome-scale metabolic model of Cutibacterium acnes HL036PA1 (version 2.01)
AGORA2 reconstructs the metabolism of human-associated microbes: drafts from KBase/ModelSEED refined with the DEMETER pipeline (Heinken et al. 2023, PMID 36658342).

The model has 2365 reactions, 2154 metabolites and 1128 genes. Metabolites by compartment: cytosol 1691, extracellular space 463.

Subsystems (reactions, genes):
- Exchange/demand reaction: 482, 112
- Transport, extracellular: 462, 119
- Drug metabolism: 171, 2
- Glycerophospholipid metabolism: 160, 69
- Fatty acid synthesis: 117, 10
- Nucleotide interconversion: 72, 47
- Cell wall biosynthesis: 52, 27
- Xenobiotics metabolism: 39, 28
- Glycolysis/gluconeogenesis: 34, 54
- Folate metabolism: 30, 31
- Valine, leucine, and isoleucine metabolism: 29, 23
- Vitamin B12 metabolism: 28, 28
- Arginine and proline metabolism: 27, 32
- Reactions with no subsystem: 23, 54
- Pentose phosphate pathway: 22, 25
- Citric acid cycle: 21, 24
- Pyruvate metabolism: 21, 26
- Ubiquinone and other terpenoid-quinone biosynthesis: 20, 9
- Fructose and mannose metabolism: 19, 46
- Flavonoid, isoflavonoid, and polyphenol metabolism: 19, 20
- Histidine metabolism: 19, 23
- Pentose and glucuronate interconversions: 18, 26
- Peptide metabolism: 18, 5
- Terpenoid backbone biosynthesis: 18, 16
- Methionine and cysteine metabolism: 17, 20
- Aminosugar metabolism: 17, 24
- Glycine, serine, alanine, and threonine metabolism: 17, 25
- NAD metabolism: 17, 24
- Pyrimidine catabolism: 16, 17
- Starch and sucrose metabolism: 15, 21
- Thiamine metabolism: 14, 23
- Lysine metabolism: 13, 15
- Purine catabolism: 13, 14
- Miscellaneous: 13, 20
- Vitamin B2 metabolism: 13, 12
- Phenylalanine metabolism: 13, 20
- Alanine and aspartate metabolism: 12, 15
- Propanoate metabolism: 11, 18
- Purine synthesis: 11, 12
- CoA synthesis: 10, 11
- Tyrosine metabolism: 10, 19
- Vitamin B6 metabolism: 10, 12
- Tryptophan metabolism: 10, 13
- Pyrimidine synthesis: 10, 12
- Heme synthesis: 10, 11
- Inositol phosphate metabolism: 9, 15
- Urea cycle: 9, 10
- Biotin metabolism: 8, 6
- Sphingolipid metabolism: 8, 5
- Galactose metabolism: 8, 12
- Glutamate metabolism: 8, 13
- Glyoxylate and dicarboxylate metabolism: 6, 5
- Beta-alanine metabolism: 6, 8
- Sulfur metabolism: 6, 9
- Glutathione metabolism: 5, 9
- N-glycan degradation: 5, 6
- Unassigned: 5, 24
- Fatty acid oxidation: 4, 5
- Nucleotide salvage pathway: 4, 7
- Others: 4, 14
- Phenylpropanoid biosynthesis: 4, 2
- Cholesterol metabolism: 4, 3
- Squalene and cholesterol synthesis: 4, 6
- Zeatin biosynthesis: 3, 3
- Nucleotide sugar metabolism: 3, 5
- Methane metabolism: 3, 2
- Lipopolysaccharide biosynthesis: 3, 4
- Isoquinoline alkaloid biosynthesis: 3, 4
- Aminobenzoate degradation: 2, 5
- Plant polysaccharide degradation: 2, 4
- Butanoate metabolism: 2, 1
- Atrazine degradation: 2, 2
- Oxidative phosphorylation: 2, 6
- Cyanoamino acid metabolism: 2, 5
- Benzoate degradation: 2, 2
- Nicotine degradation: 2, 2
- Bile acid metabolism: 2, 1
- tRNA Charging: 2, 3
- Tetrahydrobiopterin metabolism: 2, 2
- Xylene degradation: 2, 1
- Limonene and pinene degradation: 2, 2
- Nitrogen metabolism: 2, 3
- Vitamin A metabolism: 2, 7
- ROS detoxification: 2, 6
- Carbon fixation pathways in prokaryotes: 1, 1
- Polycyclic aromatic hydrocarbon degradation: 1, 1
- Ether lipid metabolism: 1, 1
- Stilbene, coumarine and lignin synthesis: 1, 2
- C5-branched dibasic acid metabolism: 1, 2
- Toluene degradation: 1, 1
- Steroid metabolism: 1, 2
- Alkaloid synthesis: 1, 1
- Heparan sulfate degradation: 1, 1
- Geraniol degradation: 1, 2
- Glycosphingolipid metabolism: 1, 2
- Ascorbate and aldarate metabolism: 1, 1
- Histone phosphorylation: 1, 2
- Oxalate metabolism: 1, 2
- Carbon fixation in photosynthetic organisms: 1, 1
- Taurine and hypotaurine metabolism: 1, 2
- CoA catabolism: 1, 1
- Bile acid synthesis: 1, 6